A KEGG organism pathway
Organism: Nitratidesulfovibrio vulgaris Hildenborough (Prokaryotes > Bacteria > Thermodesulfobacteriota > Nitratidesulfovibrio)
Derived from the reference map by orthology, which does not show that the pathway is active here.

[Genes]
* recJ (DVU_0904): single-stranded-DNA-specific exonuclease RecJ [K07462; EC 3.1.-.-]
* ssb (DVU_2222): single-strand binding protein [K03111]
* DVU_1899: DNA repair protein RecO, putative [K03584]
* recR (DVU_3200): recombination protein RecR [K06187]
* recA (DVU_1090): recA protein [K03553]
* ruvA (DVU_2256): Holliday junction DNA helicase RuvA [K03550]
* ruvB (DVU_2255): Holliday junction DNA helicase RuvB [K03551; EC 5.6.2.4]
* ruvC (DVU_2258): crossover junction endodeoxyribonuclease RuvC [K01159; EC 3.1.21.10]
* DVU_0895: helicase, RecD/TraA family [K03581; EC 3.1.11.5]
* dnaE (DVU_1353): DNA polymerase III, alpha subunit [K02337; EC 2.7.7.7]
* dnaN (DVU_0002): DNA polymerase III, beta subunit [K02338; EC 2.7.7.7]
* DVU_3198: DNA polymerase III, gamma and tau subunits, putative [K02343; EC 2.7.7.7]
* DVU_1194: hypothetical protein [K02340; EC 2.7.7.7]
* DVU_3203: DNA polymerase III, delta prime subunit, putative [K02341; EC 2.7.7.7]
* DVU_0443: exonulcease, putative [K02342; EC 2.7.7.7]
* priA (DVU_1284): primosomal protein n' [K04066; EC 5.6.2.4]

Name of this pathway: Homologous recombination - Nitratidesulfovibrio vulgaris Hildenborough
KEGG pathway dvu03440
Class: Genetic Information Processing > Replication and repair
